One subsystem of E. coli iJR904 (bioasp/meneco-pp), a genome-scale metabolic model of an organism or community that the file does not name: 10 reactions.
The model file names no subsystems; reactions are grouped by the subsystem or pathway that their identifiers have in BiGG, VMH, KEGG or MetaCyc, so a group may be only a fragment of its pathway.

reaction | equation | compartment | EC | gene rule | PMID
Fumarase | Fumarate + H2O <-> mal-L | cytosol | 4.2.1.2 | - | -
Malate dehydrogenase | mal-L + NAD+ <-> H+ + Oxaloacetate + NADH | cytosol | 1.1.1.299, 1.1.1.37 | - | -
Citrate synthase | Acetyl-CoA + H2O + Oxaloacetate -> H+ + Citrate + CoA | cytosol | 2.3.3.1, 2.3.3.16, 2.3.3.3 | - | -
Aconitase (half-reaction A, Citrate hydro-lyase) | Citrate <-> H2O + acon-C | cytosol | 4.2.1.3 | - | -
Citrate lyase | Citrate -> Acetate + Oxaloacetate | cytosol | 4.1.3.6 | - | -
Malate dehydrogenase (menaquinone 8 as acceptor) | mal-L + Menaquinone 8 -> Menaquinol 8 + Oxaloacetate | cytosol | - | - | -
Fumarate reductase | Fumarate + Menaquinol 8 -> Succinate + Menaquinone 8 | cytosol | - | - | -
Succinyl-CoA synthetase (ADP-forming) | ATP C10H12N5O13P3 + CoA + Succinate <-> ADP C10H12N5O10P2 + Succinyl-CoA + Phosphate | cytosol | 6.2.1.5 | - | -
Isocitrate dehydrogenase (NADP) | Isocitrate + NADP+ <-> CO2 + 2-Oxoglutarate + NADPH | cytosol | 1.1.1.42 | - | -
2-Oxogluterate dehydrogenase | 2-Oxoglutarate + CoA + NAD+ -> CO2 + Succinyl-CoA + NADH | cytosol | 1.2.1.52, 1.2.4.2, 1.8.1.4 | - | -

Subsystem: Citric Acid Cycle